Eubacterium ventriosum ATCC 27560 (cgj-tang/MAMBO_MCMC_run): Reactions with no subsystem
Organism: Eubacterium ventriosum ATCC 27560
12 reactions and 10 genes.

1. O-Acetyl-L-homoserine acetate-lyase, EC 2.5.1.49
   O-Acetyl-L-homoserine + Reduced thioredoxin + thiosulfate(2-) <=> acetate + H+ + L-homocysteine + Sulfite + Oxidized thioredoxin  (cytosol)
   Genes: 411463.4.peg.2333 [g43] or 411463.4.peg.2526 [g44]

2. 4-carboxymuconolactone decarboxylase, EC 4.1.1.44
   2-Carboxy-2,5-dihydro-5-oxofuran-2-acetate + H+ => 5-Oxo-4,5-dihydrofuran-2-acetate + CO2  (cytosol)
   Genes: 0000000.0.peg.1621 [g111] or 0000000.0.peg.788 [g112]

3. exchange reaction for Pyridoxamine
   Pyridoxamine <=>  (extracellular)
   Genes: 411463.4.peg.164 [g167]

4. exchange reaction for Pyridoxal
   Pyridoxal <=>  (extracellular)
   Genes: 411463.4.peg.164 [g167]

5. exchange reaction for Pyridoxine
   Pyridoxine <=>  (extracellular)
   Genes: 411463.4.peg.164 [g167]

6. RE3351C
   5-Hydroxyisourate + H2O <=> (R)-Allantoin + CO2  (cytosol)

7. Stearoyl-glycerol-3-phosphate O-acyltransferase
   Glycerol 3-phosphate + Stearoyl-CoA (n-C18:0CoA) => 1-octadecanoyl-sn-glycerol 3-phosphate + CoA  (cytosol)
   Genes: 0000000.0.peg.1829 [g188] and 0000000.0.peg.1854 [g189]

8. ATP:(R)-glycerate 3-phosphotransferase Glycine, serine and threonine metabolism EC:2.7.1.31
   ATP + D-glycerate => 3-Phospho-D-glycerate + ADP + H+  (cytosol)
   Genes: 0000000.0.peg.314 [g575]

9. Isocitrate:NADP+ oxidoreductase (decarboxylating) Citrate cycle (TCA cycle) EC:1.1.1.42
   Isocitrate + NADP+ <=> oxalatosuccinate(3-) + H+ + NADPH  (cytosol)
   Genes: 0000000.0.peg.1958 [g574]

10. Oxalosuccinate:NADP+ oxidoreductase (decarboxylating) Citrate cycle (TCA cycle) EC:1.1.1.42
   oxalatosuccinate(3-) + H+ => 2-Oxoglutarate + CO2  (cytosol)
   Genes: 0000000.0.peg.1958 [g574]

11. Formamidopyrimidine nucleoside triphosphate 7,8-8,9-dihydrolase Folate biosynthesis EC:3.5.4.16
   Formamidopyrimidine nucleoside triphosphate + H2O => 2,5-Diaminopyrimidine nucleoside triphosphate + Formate + H+  (cytosol)
   Genes: 0000000.0.peg.1354 [g236]

12. biomass0
   0.020024 acyl carrier protein + 0.016391 Peptidoglycan polymer (n subunits) + 0.31096 L-alanine + 0.020024 S-Adenosyl-L-methionine + 0.22477 L-argininium(1+) + 0.17239 L-asparagine + 0.17239 L-aspartate(1-) + 40.0531 ATP + 0.020024 calcium(2+) + 0.020024 Chloride + 0.020024 CoA + 0.020024 Co2+ + 0.040362 CTP + 0.020024 Cu2+ + 0.066193 L-cysteine + 0.0098522 dATP + 0.0098522 dCTP + 0.0098522 dGTP + DNA replication + 0.0098522 dTTP + 0.020024 FAD + 0.020024 Fe2+ + 0.020024 Fe3+ + 0.30335 L-glutamine + 0.30335 L-glutamate(1-) + 0.47573 Glycine + 0.065512 GTP + 35.2379 H2O + 0.095242 L-histidine + 0.3143 L-isoleucine + 0.020024 potassium + 0.40383 L-leucine + 0.37621 L-lysinium(1+) + 0.13191 L-methionine + 0.020024 magnesium + 0.020024 Mn2+ + 0.020024 NAD+ + 0.020024 NADP+ + 0.20477 L-phenylalanine + 0.18715 L-proline + Protein biosynthesis + 0.020024 Pyridoxal 5'-phosphate + 0.020024 Riboflavin + RNA transcription + 0.25191 L-serine + 0.020024 sulfate + 0.016391 minor teichoic acid (acetylgalactosamine glucose phosphate, n=30) + 0.21715 L-threonine + 0.063336 L-tryptophan + 0.12905 L-tyrosine + 0.016391 Undecaprenyl diphosphate + 0.043607 UTP + 0.35763 L-valine + 0.020024 Zinc => 0.016391 Peptidoglycan polymer (n-1 subunits) + 40 ADP + 0.020024 apoprotein + Produced biomass + 40 H+ + 39.98 phosphate + 0.16341 Diphosphate  (cytosol)